A KEGG organism pathway
Organism: Streptomyces sp. 11-1-2 (Prokaryotes > Bacteria > Actinomycetota > Streptomyces)
The steps and any description are KEGG's general ones. This genome's genes are matched to them by orthology.
Only part of this genome's gene assignments is listed here.

## Reaction sequence 1 (genes listed for only part of it)
1. Xanthine => Urate. Xanthine + NAD+ + H2O <=> Urate + NADH + H+ (R02103, EC 1.17.1.4). Catalysed by xanthine dehydrogenase YagR molybdenum-binding subunit: CGL27_03120.
2. Urate => 5-Hydroxyisourate. Urate + Oxygen + H2O <=> 5-Hydroxyisourate + Hydrogen peroxide (R02106, EC 1.7.3.3). Catalysed by urate oxidase: pucL (CGL27_35350).
3. 5-Hydroxyisourate => 5-Hydroxy-2-oxo-4-ureido-2,5-dihydro-1H-imidazole-5-carboxylate. 5-Hydroxyisourate + H2O <=> 5-Hydroxy-2-oxo-4-ureido-2,5-dihydro-1H-imidazole-5-carboxylate (R06601, EC 3.5.2.17). Catalysed by 5-hydroxyisourate hydrolase: uraH (CGL27_35345).
4. 5-Hydroxy-2-oxo-4-ureido-2,5-dihydro-1H-imidazole-5-carboxylate => (S)-Allantoin. Reaction R06604.
5. (S)-Allantoin <=> Allantoate. (S)-Allantoin + H2O <=> Allantoate (R02425, EC 3.5.2.5). Catalysed by allantoinase: allB (CGL27_35395).
6. Allantoate <=> Urea. Reaction R02422.

## Further reactions
- Hypoxanthine => Xanthine. Hypoxanthine + NAD+ + H2O <=> Xanthine + NADH + H+ (R01768, EC 1.17.1.4). Catalysed by xanthine dehydrogenase YagR molybdenum-binding subunit: CGL27_03120.
- AMP <=> ADP. ATP + AMP <=> 2 ADP (R00127, EC 2.7.4.3). Catalysed by adenylate kinase: CGL27_10915.
- Hypoxanthine => IMP. IMP + Diphosphate <=> Hypoxanthine + 5-Phospho-alpha-D-ribose 1-diphosphate (R01132, EC 2.4.2.8). Catalysed by hypoxanthine phosphoribosyltransferase: hpt (CGL27_22500).
- dAMP <=> dADP. ATP + dAMP <=> ADP + dADP (R01547, EC 2.7.4.3). Catalysed by adenylate kinase: CGL27_10915.
- Xanthine => Xanthosine 5'-phosphate. Xanthosine 5'-phosphate + Diphosphate <=> Xanthine + 5-Phospho-alpha-D-ribose 1-diphosphate (R02142, EC 2.4.2.8). Catalysed by hypoxanthine phosphoribosyltransferase: hpt.
- Guanine => GMP. GMP + Diphosphate <=> Guanine + 5-Phospho-alpha-D-ribose 1-diphosphate (R01229, EC 2.4.2.8). Catalysed by hypoxanthine phosphoribosyltransferase: hpt.
- dGTP => dGMP. dGTP + H2O <=> dGMP + Diphosphate (R01855, EC 3.6.1.-). Catalysed by XTP/dITP diphosphohydrolase: rdgB (CGL27_19400).
- ITP => IMP. ITP + H2O <=> IMP + Diphosphate (R00720, EC 3.6.1.66). Catalysed by XTP/dITP diphosphohydrolase: rdgB.
- XTP => Xanthosine 5'-phosphate. XTP + H2O <=> Xanthosine 5'-phosphate + Diphosphate (R02720, EC 3.6.1.66). Catalysed by XTP/dITP diphosphohydrolase: rdgB.
- dITP => 2'-Deoxyinosine 5'-phosphate. dITP + H2O <=> 2'-Deoxyinosine 5'-phosphate + Diphosphate (R03531, EC 3.6.1.66). Catalysed by XTP/dITP diphosphohydrolase: rdgB.
- Sulfate => Adenylyl sulfate. ATP + Sulfate <=> Diphosphate + Adenylyl sulfate (R00529, EC 2.7.7.4). Catalysed by sulfate adenylyltransferase subunit 1: CGL27_39030.
- Adenylyl sulfate => 3'-Phosphoadenylyl sulfate. ATP + Adenylyl sulfate <=> ADP + 3'-Phosphoadenylyl sulfate (R00509, EC 2.7.1.25). Catalysed by adenylylsulfate kinase: cysC (CGL27_35120).

This pathway is Purine metabolism - Streptomyces sp. 11-1-2.
KEGG pathway strq00230
Class: Metabolism > Nucleotide metabolism

## Modules complete in this genome
- Adenine ribonucleotide biosynthesis, IMP => ADP,ATP (M00049)
- Purine degradation, xanthine => urea (M00546)
